Biosynthesis of unsaturated fatty acids in Helicobacter mustelae (strain ATCC 43772 / LMG 18044 / NCTC 12198 / 12198)
Subsystem of Path2Models BMID000000141355, a genome-scale metabolic model of Helicobacter mustelae (strain ATCC 43772 / LMG 18044 / NCTC 12198 / 12198). It holds 5 reactions and 4 genes.
The model assigns no subsystems; reactions are grouped by the KEGG pathway of their KEGG reaction, so a group may be only a fragment of its pathway. Arrows are two-way because the pipeline did not curate directions.

- H2O + (2E)-Octadecenoyl-[acp] <-> 3-Hydroxyoctadecanoyl-[acp] in the intracellular. R07764 (EC 4.2.1.134), encoded by HMU00440.
- H(+) + 3-Oxostearoyl-[acp] + NADPH <-> 3-Hydroxyoctadecanoyl-[acp] + NADP(+) in the intracellular. R07763 (EC 1.1.1.100), encoded by HMU11980.
- H(+) + 3-oxooctadecanoyl-CoA(4-) + NADPH <-> 3-hydroxyoctadecanoyl-CoA(4-) + NADP(+) in the intracellular. R07759 (EC 1.1.1.-, 1.1.1.211, 1.1.1.330), encoded by HMU11980.
- CO(2) + 3-Oxostearoyl-[acp] + holo-[acyl-carrier protein] <-> carboxyacetyl-[acyl-carrier protein] + palmitoyl-[acyl-carrier protein] in the intracellular. R07762 (EC 2.3.1.179, 2.3.1.199, 2.3.1.41), encoded by HMU05480.
- H2O + palmitoyl-CoA <-> H(+) + palmitate + CoA in the intracellular. Palmitoyl-CoA hydrolase (EC 3.1.2.2, 3.1.2.22), encoded by MetaCyc_GJBK_10_MONOMER.